One subsystem of AGORA2 Streptococcus mutans TCI 51, a genome-scale metabolic model of Streptococcus mutans TCI 51, version 2.01: 16 reactions and 18 genes.

reaction | equation | compartment | EC | gene rule | PMID
5aizc decarboxylase | 5-amino-1-(5-phospho-D-ribosyl)imidazole-4-carboxylate + H+ -> 5-amino-1-(5-phospho-D-ribosyl)imidazole + CO2 | cytosol | 4.1.1.21 | (K55_RS0100260 and K55_RS0100265) or K55_RS0100265 or K55_RS0100260 | -
5-Hydroxyisourate amidohydrolase | 5-Hydroxyisourate + H2O <-> 5-Hydroxy-2-oxo-4-ureido-2,5-dihydro-1H-imidazole-5-carboxylate + H+ | cytosol | - | WP_002263270.1 or K55_RS0105475 | -
Adenosine Deaminase | Adenosine + H2O + H+ -> Inosine + Ammonium | cytosol | 3.5.4.4 | WP_002267283.1 or K55_RS0105850 | -
Purine-Nucleoside Phosphorylase (Inosine) | Inosine + phosphate <-> Hypoxanthine + alpha-D-Ribose 1-phosphate | cytosol | 2.4.2.1, 2.4.2.15 | (K55_RS0105545 or K55_RS0105555) or (WP_002263213.1 or deoD or WP_002281174.1) | -
Purine-Nucleoside Phosphorylase (Deoxyinosine) | Deoxyinosine + phosphate <-> 2-Deoxy-D-ribose 1-phosphate + Hypoxanthine | cytosol | 2.4.2.1, 2.4.2.4 | (K55_RS0105545 or K55_RS0105555) or (WP_002281174.1 or WP_002263213.1 or deoD) | -
Purine-Nucleoside Phosphorylase (Deoxyadenosine) | 2-deoxyadenosine + phosphate <-> 2-Deoxy-D-ribose 1-phosphate + Adenine | cytosol | 2.4.2.1 | (K55_RS0105555 or K55_RS0105545) or (WP_002263213.1 or deoD or WP_002281174.1) | -
Purine-Nucleoside Phosphorylase (Deoxyguanosine) | Deoxyguanosine + phosphate <-> 2-Deoxy-D-ribose 1-phosphate + Guanine | cytosol | 2.4.2.1, 2.4.2.4 | (K55_RS0105555 or K55_RS0105545) or (deoD or WP_002263213.1 or WP_002281174.1) | -
Guanine Deaminase | Guanine + H2O + H+ -> Ammonium + Xanthine | cytosol | 3.5.4.3 | K55_RS0105850 or WP_002267283.1 | -
Xanthine hydrolysis | H2O + Xanthine <-> 5-Ureido-4-imidazole carboxylate + H+ | cytosol | - | K55_RS0105495 | -
5-Ureido-4-imidazole carboxylate hydrolase | 5-Ureido-4-imidazole carboxylate + H2O + 2 H+ <-> 4-Amino-5-imidazolecarboxylic acid + CO2 + Ammonium | cytosol | - | WP_002262731.1 or K55_RS0101140 | -
Xanthine phosphoribosyltransferase, reversible | Diphosphate + Xanthosine 5-phosphate <-> 5-Phospho-alpha-D-ribose 1-diphosphate + Xanthine | cytosol | 2.4.2.22, 2.4.2.8 | hpt or K55_RS0100060 | -
Purine-Nucleoside Phosphorylase (Guanosine) | Guanosine + phosphate <-> Guanine + alpha-D-Ribose 1-phosphate | cytosol | 2.4.2.1, 2.4.2.15 | (K55_RS0105555 or K55_RS0105545) or (WP_002281174.1 or deoD or WP_002263213.1) | -
Purine nucleoside:orthophosphate ribosyltransferase | Nebularine + phosphate <-> Purine + alpha-D-Ribose 1-phosphate | cytosol | - | WP_002281174.1 or deoD or WP_002263213.1 | -
Urate-3-ribonucleoside:orthophosphate D-ribosyltransferase | phosphate + Urate-3-ribonucleoside <-> alpha-D-Ribose 1-phosphate + Urate | cytosol | - | K55_RS0105080 or WP_002262219.1 | -
N-Formiminoglycine hydroxylase | N-Formimidoylglycine <-> 4-Imidazolone + H2O + H+ | cytosol | - | K55_RS0105495 | -
Ureidoglycine aminohydrolase | H2O + Ureidoglycine <-> Ammonium + (-)-Ureidoglycolate | cytosol | 3.5.3.26 | WP_002262731.1 or K55_RS0101140 | -

Genes: K55_RS0100260, K55_RS0100265, WP_002263270.1, K55_RS0105475, WP_002267283.1, K55_RS0105850, K55_RS0105495, WP_002281174.1, deoD, WP_002263213.1, K55_RS0105555, K55_RS0105545, WP_002262731.1, K55_RS0101140, K55_RS0105080, WP_002262219.1, hpt, K55_RS0100060

Subsystem: Purine catabolism